Degradation of aromatic compounds - Actimicrobium sp. CCC2.4
KEGG pathway actb01220
Organism: Actimicrobium sp. CCC2.4 (Prokaryotes > Bacteria > Betaproteobacteria > Actimicrobium)
Genes are placed on KEGG's reference pathway by orthology. The organism may not use every step.
Class: Pathway map

Reactions:
* 2-Hydroxy-2,4-pentadienoate => 4-Hydroxy-2-oxopentanoate. 2-Hydroxy-2,4-pentadienoate + H2O <=> 4-Hydroxy-2-oxopentanoate (R02601, EC 4.2.1.80). Catalysed by 2-oxopent-4-enoate/cis-2-oxohex-4-enoate hydratase: RHM62_03640.
* 2-Hydroxy-cis-hex-2,4-dienoate => 4-Hydroxy-2-oxohexanoic acid. 2-Hydroxy-cis-hex-2,4-dienoate + H2O <=> 4-Hydroxy-2-oxohexanoic acid (R05864, EC 4.2.1.132). Catalysed by 2-oxopent-4-enoate/cis-2-oxohex-4-enoate hydratase: RHM62_03640.
* 2-Oxo-2,3-dihydrofuran-5-acetate => 3-Oxoadipate. 2-Oxo-2,3-dihydrofuran-5-acetate + H2O <=> 3-Oxoadipate (R02991, EC 3.1.1.24). Catalysed by 3-oxoadipate enol-lactonase: RHM62_03635.
* 3-Carboxy-cis,cis-muconate => 2-Carboxy-2,5-dihydro-5-oxofuran-2-acetate. 2-Carboxy-2,5-dihydro-5-oxofuran-2-acetate <=> 3-Carboxy-cis,cis-muconate (R03307, EC 5.5.1.2). Catalysed by 3-carboxy-cis,cis-muconate cycloisomerase: pcaD (RHM62_06575).
* 2-Carboxy-2,5-dihydro-5-oxofuran-2-acetate => 2-Oxo-2,3-dihydrofuran-5-acetate. 2-Carboxy-2,5-dihydro-5-oxofuran-2-acetate <=> 2-Oxo-2,3-dihydrofuran-5-acetate + CO2 (R03470, EC 4.1.1.44). Catalysed by 4-carboxymuconolactone decarboxylase: RHM62_14260.
* Phenol => 4-Hydroxybenzoate. 4-Hydroxybenzoate <=> Phenol + CO2 (R01238, EC 4.1.1.61). Catalysed by flavin prenyltransferase: RHM62_00175.
* 1-Hydroxymethylnaphthalene => 1-Naphthaldehyde. 1-Hydroxymethylnaphthalene + NAD+ <=> 1-Naphthaldehyde + NADH + H+ (R06917, EC 1.1.1.1). Catalysed by S-(hydroxymethyl)glutathione dehydrogenase / alcohol dehydrogenase: RHM62_01500, RHM62_12625.
* (2-Naphthyl)methanol => 2-Naphthaldehyde. (2-Naphthyl)methanol + NAD+ <=> 2-Naphthaldehyde + NADH + H+ (R06927, EC 1.1.1.1). Catalysed by S-(hydroxymethyl)glutathione dehydrogenase / alcohol dehydrogenase: RHM62_01500, RHM62_12625.
